Sphingolipid metabolism - Synechococcus sp. LA31
KEGG pathway synl00600
Organism: Synechococcus sp. LA31 (Prokaryotes > Bacteria > Cyanobacteriota > Synechococcus)
Derived from the reference map by orthology, which does not show that the pathway is active here.
Only part of this genome's gene assignments is listed here.
Class: Metabolism > Lipid metabolism

Reactions:
  Glucosylceramide => N-Acylsphingosine. Glucosylceramide + H2O <=> D-Glucose + N-Acylsphingosine (R01498, EC 3.2.1.45). Catalysed by non-lysosomal glucosylceramidase: KJJ24_00025.
  D-Glucosylsphingosine => Sphingosine. D-Glucosylsphingosine + H2O <=> D-Glucose + Sphingosine (R13178, EC 3.2.1.45). Catalysed by non-lysosomal glucosylceramidase: KJJ24_00025.
